One subsystem of AGORA2 Enterococcus faecium UAA1019, a genome-scale metabolic model of Enterococcus faecium UAA1019, version 2.01: 10 reactions and 8 genes.

- ATP + NAD+ → ADP + H+ + NADP+ in the cytosol. NAD Kinase (EC 2.7.1.23), encoded by U9Q_RS12800.
- dTTP + NAD+ → dTDP + H+ + NADP+ in the cytosol. NAD kinase (dTTP) (EC 2.7.1.23), encoded by U9Q_RS12800.
- Hydrogen peroxide + H+ + NADH → 2 H2O + NAD+ in the cytosol. NADH peroxidase, encoded by U9Q_RS05440.
- phosphate + N-Ribosylnicotinamide ⇌ H+ + Nicotinamide + alpha-D-Ribose 1-phosphate in the cytosol. Purine-Nucleoside Phosphorylase (EC 2.4.2.-, 2.4.2.1), encoded by U9Q_RS04080 or U9Q_RS04075.
- H2O + Nicotinamide → Nicotinate + Ammonium in the cytosol. nicotinamidase (EC 3.5.1.19), encoded by U9Q_RS13545.
- H+ + Nicotinate + 5-Phospho-alpha-D-ribose 1-diphosphate → Nicotinate D-ribonucleotide + Diphosphate in the cytosol. NAPRTase (EC 2.4.2.11), encoded by U9Q_RS12475.
- ATP + H+ + Nicotinate D-ribonucleotide → Deamino-NAD+ + Diphosphate in the cytosol. Nicotinate-Nucleotide Adenylyltransferase (EC 2.7.7.1, 2.7.7.18), encoded by 1158547.3.1519_4.peg.
- ATP + Deamino-NAD+ + Ammonium → AMP + H+ + NAD+ + Diphosphate in the cytosol. NAD synthase (nh3) (EC 6.3.1.5, 6.3.5.1), encoded by 1158547.3.2882.peg.
- 5,6-Dimethylbenzimidazole + Nicotinate D-ribonucleotide → N1-(5-Phospho-alpha-D-ribosyl)-5,6-dimethylbenzimidazole + H+ + Nicotinate in the cytosol. Nicotinate-nucleotide dimethylbenzimidazole phosphoribosyltransferase (EC 2.4.2.21), no gene assigned.
- H+ + Nicotinate + alpha-D-Ribose 1-phosphate ⇌ Nicotinate D-ribonucleoside + phosphate in the cytosol. nucleotide phosphatase (EC 2.4.2.1), encoded by U9Q_RS04075 or U9Q_RS04080.

Genes: U9Q_RS12800, 1158547.3.2882.peg, U9Q_RS12475, U9Q_RS13545, 1158547.3.1519_4.peg, U9Q_RS04075, U9Q_RS04080, U9Q_RS05440

Subsystem: NAD metabolism